A KEGG organism pathway
Organism: Hyphomicrobium denitrificans 1NES1 (Prokaryotes > Bacteria > Alphaproteobacteria > Hyphomicrobium)
The steps and any description are KEGG's general ones. This genome's genes are matched to them by orthology.
Only part of this genome's gene assignments is listed here.

Genes
- HYPDE_40978: ATP-dependent Clp protease ATP-binding subunit ClpA [K23612]

Name of this pathway: IgSF CAM signaling - Hyphomicrobium denitrificans 1NES1
KEGG pathway hdt04517
